RA9 (SystemsBioinformatics/pub-data): ethanol degradation IV
Organism: Pseudomonas putida KT2440
3 reactions and 7 genes.

1. ethanol peroxidase, EC 1.11.1.6
   ethanol + hydrogen peroxide -> acetaldehyde + 2 H2O  (system)
   Genes: PP_0481

2. acetaldehyde dehydrogenase (NAD+), EC 1.2.1.3
   acetaldehyde + NAD+ + H2O -> acetate + NADH + 2 H+  (system)
   Genes: PP_0545 or PP_2680 or PP_5120

3. acetyl CoA synthetase;acetate:CoA ligase (AMP-forming);acetyl-CoA synthetase (AMP-forming);acetyl-coA synthetase, EC 6.2.1.1
   acetate + ATP + coenzyme A -> acetyl-CoA + AMP + diphosphate  (system)
   Genes: PP_2213 or PP_4487 or PP_4702

Genes: PP_2213, PP_4487, PP_4702, PP_0545, PP_2680, PP_5120, PP_0481